Drug metabolism - cytochrome P450 in Ligilactobacillus salivarius
Subsystem of Lactobacillus salivarius JCM1046 (Tjmoutinho/Lactobacillus), a genome-scale metabolic model of Ligilactobacillus salivarius. It holds 3 reactions and 3 genes.
The model file names no subsystems; reactions are grouped by the subsystem or pathway that their identifiers have in BiGG, VMH, KEGG or MetaCyc, so a group may be only a fragment of its pathway.

1. 4-hydroxy-5-phenyltetrahydro-1,3-oxazin-2-one:NAD+ oxidoreductase (rxn11838_c), EC 1.1.1.1
   NAD + 4-Hydroxy-5-phenyltetrahydro-1,3-oxazin-2-one <=> NADH + H+ + 5-Phenyl-1,3-oxazinane-2,4-dione  (cytosol)
   Genes: 1624_._19_._peg_._1753 or 1624_._19_._peg_._1826 or 1624_._19_._peg_._1946

2. alcophosphamide:NAD+ oxidoreductase (rxn11809_c), EC 1.1.1.1
   NADH + H+ + Aldophosphamide <=> NAD + Alcophosphamide  (cytosol)
   Genes: 1624_._19_._peg_._1753 or 1624_._19_._peg_._1826 or 1624_._19_._peg_._1946

3. 2-phenyl-1,3-propanediol monocarbamate:NAD+ oxidoreductase (rxn11834_c), EC 1.1.1.1
   NAD + 2-Phenyl-1,3-propanediol monocarbamate <=> NADH + H+ + 3-Carbamoyl-2-phenylpropionaldehyde  (cytosol)
   Genes: 1624_._19_._peg_._1753 or 1624_._19_._peg_._1826 or 1624_._19_._peg_._1946